blankName (saracardoso/Metabolic_Models): Beta oxidation of di-unsaturated fatty acids (n-6) (mitochondrial)
Organism: Homo sapiens
19 reactions and 16 genes.

- FAD + linoleoyl-CoA -> FADH2 + trans,cis,cis-2,9,12-octadecatrienoyl-CoA in the mitochondria. MAR03275 (EC 1.3.8.7, 1.3.8.8, 1.3.8.9, 1.3.99.-), encoded by ACADVL or ACADL or ACADM or ACAD9. PMID 8973539, 10407780, 11356167.
- H2O + trans,cis,cis-2,9,12-octadecatrienoyl-CoA -> (3S)-3-hydroxylinoleoyl-CoA in the mitochondria. MAR03277 (EC 4.2.1.17), encoded by HADHA and EHHADH and ECHS1. PMID 9920399, 10407780, 7923814, 9568246.
- (3S)-3-hydroxylinoleoyl-CoA + NAD+ -> 3-oxolinoleoyl-CoA + H+ + NADH in the mitochondria. MAR03278 (EC 1.1.1.35, 1.1.1.211), encoded by HSD17B10 and HADHA and HADH. PMID 7846063.
- 3-oxolinoleoyl-CoA + CoA -> acetyl-CoA + cis,cis-palmito-7,10-dienoyl-CoA in the mitochondria. MAR03279 (EC 2.3.1.16, 1.1.1.211), encoded by HADHA and HADHB and ACAA2. PMID 10407780, 9920399, 7923814, 9568246.
- cis,cis-palmito-7,10-dienoyl-CoA + FAD -> FADH2 + trans,cis,cis-2,7,10-hexadecatrienoyl-CoA in the mitochondria. MAR03280 (EC 1.3.8.7, 1.3.8.8, 1.3.8.9, 1.3.99.-), encoded by ACADVL or ACADL or ACADM or ACAD9. PMID 8973539, 10407780, 11356167.
- H2O + trans,cis,cis-2,7,10-hexadecatrienoyl-CoA -> (3S)-3-hydroxy-cis,cis-palmito-7,10-dienoyl-CoA in the mitochondria. MAR03281 (EC 4.2.1.17), encoded by HADHA and EHHADH and ECHS1. PMID 9920399, 9568246, 7923814, 10407780, 7775433, 10407780.
- (3S)-3-hydroxy-cis,cis-palmito-7,10-dienoyl-CoA + NAD+ -> 3-oxo-cis,cis-7,10-hexadecadienoyl-CoA + H+ + NADH in the mitochondria. MAR03282 (EC 1.1.1.35, 1.1.1.211), encoded by HSD17B10 and HADHA and HADH. PMID 10407780, 7775433.
- 3-oxo-cis,cis-7,10-hexadecadienoyl-CoA + CoA -> acetyl-CoA + cis,cis-myristo-5,8-dienoyl-CoA in the mitochondria. MAR03283 (EC 2.3.1.16, 1.1.1.211), encoded by HADHA and HADHB and ACAA2. PMID 10407780, 9568246, 7923814, 9920399, 7775433, 10407780.
- cis,cis-myristo-5,8-dienoyl-CoA + FAD -> FADH2 + trans-2-cis,cis-5,8-tetradecatrienoyl-CoA in the mitochondria. MAR03284 (EC 1.3.8.7, 1.3.8.8, 1.3.8.9, 1.3.99.-), encoded by ACADVL or ACADL or ACADM or ACAD9. PMID 8973539, 10407780, 11356167.
- H2O + trans-2-cis,cis-5,8-tetradecatrienoyl-CoA -> 3(S)-hydroxy-(5Z,8Z)-tetradecadienoyl-CoA in the mitochondria. MAR03285 (EC 4.2.1.17), encoded by HADHA and EHHADH and ECHS1.
- 3(S)-hydroxy-(5Z,8Z)-tetradecadienoyl-CoA + NAD+ -> 3-oxo-cis,cis-5,8-tetradecadienoyl-CoA + H+ + NADH in the mitochondria. MAR03286 (EC 1.1.1.35, 1.1.1.211), encoded by HSD17B10 and HADHA and HADH.
- 3-oxo-cis,cis-5,8-tetradecadienoyl-CoA + CoA -> acetyl-CoA + cis,cis-3,6-dodecadienoyl-CoA in the mitochondria. MAR03287 (EC 2.3.1.16, 1.1.1.211), encoded by HADHA and HADHB and ACAA2.
- cis,cis-3,6-dodecadienoyl-CoA -> trans,cis-lauro-2,6-dienoyl-CoA in the mitochondria. MAR03288 (EC 5.3.3.8, 5.3.3.-), encoded by ECH1 or ECI1 or ECI2 or EHHADH. PMID 10407780.
- H2O + trans,cis-lauro-2,6-dienoyl-CoA -> (3S)-3-hydroxydodec-cis-6-enoyl-CoA in the mitochondria. MAR03290 (EC 4.2.1.17), encoded by HADHA and EHHADH and ECHS1. PMID 9920399, 10407780, 7923814, 9568246.
- (3S)-3-hydroxydodec-cis-6-enoyl-CoA + NAD+ -> 3-oxolaur-6-cis-enoyl-CoA + H+ + NADH in the mitochondria. MAR03292 (EC 1.1.1.35, 1.1.1.211), encoded by HSD17B10 and HADHA and HADH.
- 3-oxolaur-6-cis-enoyl-CoA + CoA -> 4-cis-decenoyl-CoA + acetyl-CoA in the mitochondria. MAR03293 (EC 2.3.1.16, 1.1.1.211), encoded by HADHA and HADHB and ACAA2. PMID 7923814, 9920399, 10407780, 9568246.
- 4-cis-decenoyl-CoA + FAD -> 2-trans-4-cis-decadienoyl-CoA + FADH2 in the mitochondria. MAR03294 (EC 1.3.8.7, 1.3.8.8, 1.3.8.9, 1.3.99.-), encoded by ACADVL or ACADL or ACADM or ACAD9. PMID 8973539, 10407780, 11356167.
- 2-trans-4-cis-decadienoyl-CoA + H+ + NADH -> NAD+ + trans-3-decenoyl-CoA in the mitochondria. MAR03296 (EC 1.3.1.34), encoded by DECR1 or DECR2. PMID 7775433, 11356164. Closed in the default model.
- (2E)-decenoyl-CoA <-> trans-3-decenoyl-CoA in the mitochondria. MAR03298 (EC 5.3.3.8), encoded by ECI1 or ECI2. PMID 11356164, 7775433.